Alternate Carbon and Nitrogen source, Dipeptide Metabolism in an organism or community that the file does not name
Subsystem of draft (petemeng/metagenomics-best-practices), a genome-scale metabolic model of an organism or community that the file does not name. It holds 13 reactions and 1 gene.
The model file names no subsystems; reactions are grouped by the subsystem or pathway that their identifiers have in BiGG, VMH, KEGG or MetaCyc, so a group may be only a fragment of its pathway.

reaction | equation | compartment | EC | gene rule | PMID
AMPTASEAH: Aminopeptidase  Ala His | L alaninylhistidine + H2O → L-Alanine + L-Histidine | cytosol | - | SGB_008__k141_10311_4 | -
AMPTASEAL: Aminopeptidase  Ala Leu | L alaninylleucine + H2O → L-Alanine + L-Leucine | cytosol | - | SGB_008__k141_10311_4 | -
LEULEULAPc: Hydrolysis of Leucylleucine in the small intestine for cellular uptake | H2O + Leucylleucine ⇌ 2 L-Leucine | cytosol | 3.4.13 | SGB_008__k141_10311_4 | -
AMPTASEAT: Aminopeptidase  Ala Thr | L alaninylthreonine + H2O → L-Alanine + L-Threonine | cytosol | - | SGB_008__k141_10311_4 | -
AMPTASEATRP: Aminopeptidase  Ala Trp | L alaninyltryptophan + H2O → L-Alanine + L-Tryptophan | cytosol | - | SGB_008__k141_10311_4 | -
AMPTASEGGLN: Aminopeptidase  Gly Gln | L glycinylglutamine + H2O → L-Glutamine + Glycine | cytosol | - | SGB_008__k141_10311_4 | -
AMPTASEGGLU: Aminopeptidase  Gly Glu | L glycinylglutamate + H2O → L-Glutamate + Glycine | cytosol | - | SGB_008__k141_10311_4 | -
AMPTASEGM: Aminopeptidase  Gly Met | L Glycinylmethionine + H2O → Glycine + L-Methionine | cytosol | - | SGB_008__k141_10311_4 | -
AMPTASEGS: Aminopeptidase  Gly Ser | L glycinylserine + H2O → Glycine + L-Serine | cytosol | - | SGB_008__k141_10311_4 | -
AMPTASEHG: Aminopeptidase  His Gly | H2O + L histidinylglycine → Glycine + L-Histidine | cytosol | - | SGB_008__k141_10311_4 | -
AMPTASEHH: Aminopeptidase  His His | H2O + L histidinylhistidine → 2 L-Histidine | cytosol | - | SGB_008__k141_10311_4 | -
GLYGLYCNc: Hydrolysis of glycylycine for uptake | Glycylglycine + H2O → 2 Glycine | cytosol | - | SGB_008__k141_10311_4 | -
GLYPHEHYc: Hydrolysis of glycylphenylalanine | Glycylphenylalanine + H2O → Glycine + L-Phenylalanine | cytosol | 3.4.11.2 | SGB_008__k141_10311_4 | -